wMC1 (hongzhonglu/digital_cell_course): Reactions with no subsystem (part 3 of 8)
Organism: Saccharomyces cerevisiae S288C
2044 reactions and 969 genes.

422. draw_prot_P00560
   44.7379 prot_pool → prot_P00560  (cytoplasm)
   Genes: PGK1 [YCR012W]

423. draw_prot_P00572
   24.6871 prot_pool → prot_P00572  (cytoplasm)
   Genes: CDC8 [YJR057W]

424. draw_prot_P00635
   52.8578 prot_pool → prot_P00635  (cytoplasm)
   Genes: PHO5 [YBR093C]

425. draw_prot_P00724
   60.6384 prot_pool → prot_P00724  (cytoplasm)
   Genes: SUC2 [YIL162W]

426. draw_prot_P00812
   35.6616 prot_pool → prot_P00812  (cytoplasm)
   Genes: CAR1 [YPL111W]

427. draw_prot_P00815
   87.7203 prot_pool → prot_P00815  (cytoplasm)
   Genes: HIS4 [YCL030C]

428. draw_prot_P00817
   32.2992 prot_pool → prot_P00817  (cytoplasm)
   Genes: IPP1 [YBR011C]

429. draw_prot_P00830
   54.7932 prot_pool → prot_P00830  (cytoplasm)
   Genes: ATP2 [YJR121W]

430. ATP synthase (No1) (r_0226No1)
   pmet_r_0226 [mitochondrion] + 2.31481e-06 prot_P00856 [cytoplasm] + 2.31481e-06 prot_P00854 [cytoplasm] + 2.31481e-05 prot_P61829 [cytoplasm] + 7.12251e-07 prot_P07251 [cytoplasm] + 2.31481e-06 prot_P38077 [cytoplasm] + 2.31481e-06 prot_Q12165 [cytoplasm] + 2.31481e-06 prot_P09457 [cytoplasm] + 2.31481e-06 prot_P81449 [cytoplasm] + 2.31481e-06 prot_Q06405 [cytoplasm] + 7.12251e-07 prot_P00830 [cytoplasm] + 2.31481e-06 prot_P30902 [cytoplasm] + 2.31481e-06 prot_Q12349 [cytoplasm] + 2.31481e-06 prot_P81450 [cytoplasm] + 2.31481e-06 prot_P05626 [cytoplasm] + 2.31481e-06 prot_P21306 [cytoplasm] + 2.31481e-06 prot_Q12233 [cytoplasm] + 2.31481e-06 prot_P81451 [cytoplasm] → ATP [mitochondrion] + 2 H+ [mitochondrion] + H2O [mitochondrion]
   Genes: ATP1 [YBL099W] and ATP2 [YJR121W] and ATP3 [YBR039W] and ATP16 [YDL004W] and ATP15 [YPL271W] and ATP4 [YPL078C] and ATP7 [YKL016C] and ATP14 [YLR295C] and OLI1 [Q0130] and ATP6 [Q0085] and ATP8 [Q0080] and ATP17 [YDR377W] and ATP5 [YDR298C] and ATP18 [YML081C-A] and ATP19 [YOL077W-A] and ATP20 [YPR020W] and TIM11 [YDR322C-A]

431. ATP synthase (No2) (r_0226No2)
   pmet_r_0226 [mitochondrion] + 2.31481e-06 prot_P00856 [cytoplasm] + 2.31481e-06 prot_P00854 [cytoplasm] + 2.31481e-05 prot_P61829 [cytoplasm] + 6.94444e-06 prot_P07251 [cytoplasm] + 2.31481e-06 prot_P38077 [cytoplasm] + 2.31481e-06 prot_Q12165 [cytoplasm] + 2.31481e-06 prot_P09457 [cytoplasm] + 2.31481e-06 prot_P81449 [cytoplasm] + 2.31481e-06 prot_Q06405 [cytoplasm] + 6.94444e-06 prot_P00830 [cytoplasm] + 2.31481e-06 prot_P30902 [cytoplasm] + 2.31481e-06 prot_Q12349 [cytoplasm] + 2.31481e-06 prot_P81450 [cytoplasm] + 2.31481e-06 prot_P05626 [cytoplasm] + 2.31481e-06 prot_P21306 [cytoplasm] + 2.31481e-06 prot_Q12233 [cytoplasm] + 2.31481e-06 prot_P81451 [cytoplasm] → ATP [mitochondrion] + 2 H+ [mitochondrion] + H2O [mitochondrion]
   Genes: ATP1 [YBL099W] and ATP2 [YJR121W] and ATP3 [YBR039W] and ATP16 [YDL004W] and ATP15 [YPL271W] and ATP4 [YPL078C] and ATP7 [YKL016C] and ATP14 [YLR295C] and OLI1 [Q0130] and ATP6 [Q0085] and ATP8 [Q0080] and ATP17 [YDR377W] and ATP5 [YDR298C] and ATP18 [YML081C-A] and ATP19 [YOL077W-A] and ATP20 [YPR020W] and TIM11 [YDR322C-A]

432. draw_prot_P00854
   29.0988 prot_pool → prot_P00854  (cytoplasm)
   Genes: ATP6 [Q0085]

433. draw_prot_P00856
   5.8222 prot_pool → prot_P00856  (cytoplasm)
   Genes: ATP8 [Q0080]

434. draw_prot_P00890
   53.3594 prot_pool → prot_P00890  (cytoplasm)
   Genes: CIT1 [YNR001C]

435. draw_prot_P00899
   56.7671 prot_pool → prot_P00899  (cytoplasm)
   Genes: TRP2 [YER090W]

436. draw_prot_P00912
   24.1442 prot_pool → prot_P00912  (cytoplasm)
   Genes: TRP1 [YDR007W]

437. draw_prot_P00924
   46.8156 prot_pool → prot_P00924  (cytoplasm)
   Genes: ENO1 [YGR254W]

438. enolase (No2) (r_0366No2)
   pmet_r_0366 + 1.20773e-06 prot_P00924 → H2O + phosphoenolpyruvate  (cytoplasm)
   Genes: ENO1 [YGR254W]

439. enolase (reversible) (No2) (r_0366_REVNo2)
   1.20773e-06 prot_P00924 + pmet_r_0366_REV → 2-phospho-D-glyceric acid  (cytoplasm)
   Genes: ENO1 [YGR254W]

440. draw_prot_P00925
   46.9137 prot_pool → prot_P00925  (cytoplasm)
   Genes: ENO2 [YHR174W]

441. enolase (No3) (r_0366No3)
   pmet_r_0366 + 3.91236e-06 prot_P00925 → H2O + phosphoenolpyruvate  (cytoplasm)
   Genes: ENO2 [YHR174W]

442. enolase (reversible) (No3) (r_0366_REVNo3)
   3.91236e-06 prot_P00925 + pmet_r_0366_REV → 2-phospho-D-glyceric acid  (cytoplasm)
   Genes: ENO2 [YHR174W]

443. draw_prot_P00927
   63.8305 prot_pool → prot_P00927  (cytoplasm)
   Genes: ILV1 [YER086W]

444. draw_prot_P00931
   76.6252 prot_pool → prot_P00931  (cytoplasm)
   Genes: TRP5 [YGL026C]

445. draw_prot_P00937
   53.4888 prot_pool → prot_P00937  (cytoplasm)
   Genes: TRP3 [YKL211C]

446. draw_prot_P00942
   26.7951 prot_pool → prot_P00942  (cytoplasm)
   Genes: TPI1 [YDR050C]

447. draw_prot_P00950
   27.6083 prot_pool → prot_P00950  (cytoplasm)
   Genes: GPM1 [YKL152C]

448. phosphoglycerate mutase (No2) (r_0893No2)
   4.82253e-07 prot_P00950 + pmet_r_0893 → 2-phospho-D-glyceric acid  (cytoplasm)
   Genes: GPM1 [YKL152C]

449. phosphoglycerate mutase (reversible) (No2) (r_0893_REVNo2)
   4.82253e-07 prot_P00950 + pmet_r_0893_REV → 3-phosphonato-D-glycerate(3-)  (cytoplasm)
   Genes: GPM1 [YKL152C]

450. draw_prot_P00958
   85.677 prot_pool → prot_P00958  (cytoplasm)
   Genes: MES1 [YGR264C]

451. draw_prot_P03962
   29.2392 prot_pool → prot_P03962  (cytoplasm)
   Genes: URA3 [YEL021W]

452. draw_prot_P03965
   123.914 prot_pool → prot_P03965  (cytoplasm)
   Genes: CPA2 [YJR109C]

453. draw_prot_P04037
   17.1424 prot_pool → prot_P04037  (cytoplasm)
   Genes: COX4 [YGL187C]

454. draw_prot_P04039
   8.9066 prot_pool → prot_P04039  (cytoplasm)
   Genes: COX8 [YLR395C]

455. draw_prot_P04046
   56.7187 prot_pool → prot_P04046  (cytoplasm)
   Genes: ADE4 [YMR300C]

456. draw_prot_P04076
   51.9886 prot_pool → prot_P04076  (cytoplasm)
   Genes: ARG4 [YHR018C]

457. draw_prot_P04161
   23.5399 prot_pool → prot_P04161  (cytoplasm)
   Genes: ADE8 [YDR408C]

458. draw_prot_P04173
   38.9526 prot_pool → prot_P04173  (cytoplasm)
   Genes: LEU2 [YCL018W]

459. draw_prot_P04385
   57.9437 prot_pool → prot_P04385  (cytoplasm)
   Genes: GAL1 [YBR020W]

460. draw_prot_P04397
   78.1942 prot_pool → prot_P04397  (cytoplasm)
   Genes: GAL10 [YBR019C]

461. draw_prot_P04801
   84.5194 prot_pool → prot_P04801  (cytoplasm)
   Genes: THS1 [YIL078W]

462. draw_prot_P04802
   63.5148 prot_pool → prot_P04802  (cytoplasm)
   Genes: DPS1 [YLL018C]

463. draw_prot_P04803
   43.015 prot_pool → prot_P04803  (cytoplasm)
   Genes: MSW1 [YDR268W]

464. draw_prot_P04806
   53.7378 prot_pool → prot_P04806  (cytoplasm)
   Genes: HXK1 [YFR053C]

465. hexokinase (D-fructose:ATP) (No2) (r_0533No2)
   pmet_r_0533 + 1.01379e-06 prot_P04806 → ADP + D-fructose 6-phosphate + H+  (cytoplasm)
   Genes: HXK1 [YFR053C]

466. hexokinase (D-glucose:ATP) (No3) (r_0534No3)
   1.01379e-06 prot_P04806 + pmet_r_0534 → ADP + D-glucose 6-phosphate + H+  (cytoplasm)
   Genes: HXK1 [YFR053C]

467. hexokinase (D-mannose:ATP) (No2) (r_0535No2)
   1.01379e-06 prot_P04806 + pmet_r_0535 → ADP + D-mannose 6-phosphate + H+  (cytoplasm)
   Genes: HXK1 [YFR053C]

468. draw_prot_P04807
   53.9419 prot_pool → prot_P04807  (cytoplasm)
   Genes: HXK2 [YGL253W]

469. hexokinase (D-fructose:ATP) (No3) (r_0533No3)
   pmet_r_0533 + 2.19241e-06 prot_P04807 → ADP + D-fructose 6-phosphate + H+  (cytoplasm)
   Genes: HXK2 [YGL253W]

470. hexokinase (D-glucose:ATP) (No4) (r_0534No4)
   2.19241e-06 prot_P04807 + pmet_r_0534 → ADP + D-glucose 6-phosphate + H+  (cytoplasm)
   Genes: HXK2 [YGL253W]

471. hexokinase (D-mannose:ATP) (No3) (r_0535No3)
   2.19241e-06 prot_P04807 + pmet_r_0535 → ADP + D-mannose 6-phosphate + H+  (cytoplasm)
   Genes: HXK2 [YGL253W]

472. draw_prot_P05030
   99.6184 prot_pool → prot_P05030  (cytoplasm)
   Genes: PMA1 [YGL008C]

473. draw_prot_P05150
   37.8448 prot_pool → prot_P05150  (cytoplasm)
   Genes: ARG3 [YJL088W]

474. draw_prot_P05373
   37.7399 prot_pool → prot_P05373  (cytoplasm)
   Genes: HEM2 [YGL040C]

475. draw_prot_P05374
   101.202 prot_pool → prot_P05374  (cytoplasm)
   Genes: CHO2 [YGR157W]

476. draw_prot_P05375
   23.15 prot_pool → prot_P05375  (cytoplasm)
   Genes: OPI3 [YJR073C]

477. draw_prot_P05626
   26.9248 prot_pool → prot_P05626  (cytoplasm)
   Genes: ATP4 [YPL078C]

478. draw_prot_P05694
   85.8589 prot_pool → prot_P05694  (cytoplasm)
   Genes: MET6 [YER091C]

479. draw_prot_P06106
   48.671 prot_pool → prot_P06106  (cytoplasm)
   Genes: MET17 [YLR303W]

480. draw_prot_P06115
   64.5825 prot_pool → prot_P06115  (cytoplasm)
   Genes: CTT1 [YGR088W]

481. draw_prot_P06168
   44.3679 prot_pool → prot_P06168  (cytoplasm)
   Genes: ILV5 [YLR355C]

482. draw_prot_P06169
   61.4947 prot_pool → prot_P06169  (cytoplasm)
   Genes: PDC1 [YLR044C]

483. 3-methyl-2-oxobutanoate decarboxylase (No2) (r_0062No2)
   pmet_r_0062 + 4.48029e-06 prot_P06169 → carbon dioxide + isobutyraldehyde  (cytoplasm)
   Genes: PDC1 [YLR044C]

484. 3-methyl-2-oxopentanoate decarboxylase (No3) (r_0064No3)
   4.48029e-06 prot_P06169 + pmet_r_0064 → 2-methylbutanal + carbon dioxide  (cytoplasm)
   Genes: PDC1 [YLR044C]

485. acetaldehyde condensation (No2) (r_0095No2)
   4.48029e-06 prot_P06169 + pmet_r_0095 → (R)-acetoin  (cytoplasm)
   Genes: PDC1 [YLR044C]

486. (R)-Acetoin:NAD+ oxidoreductase (No1) (r_4153No1)
   (R)-acetoin + NAD + 1.85185e-06 prot_P39713 → H+ + NADH + diacetyl  (cytoplasm)
   Genes: BDH2 [YAL061W]

487. (R)-Acetoin:NAD+ oxidoreductase (reversible) (No1) (r_4153_REVNo1)
   H+ + NADH + diacetyl + 1.53468e-05 prot_P39713 → (R)-acetoin + NAD  (cytoplasm)
   Genes: BDH2 [YAL061W]

488. indole-3-pyruvate decarboxylase (No2) (r_0567No2)
   1.91571e-06 prot_P06169 + pmet_r_0567 → carbon dioxide + indol-3-ylacetaldehyde  (cytoplasm)
   Genes: PDC1 [YLR044C]

489. Indole-3-acetaldehyde:NAD+ oxidoreductase (No1) (r_4294No1)
   H2O + indol-3-ylacetaldehyde + NAD + 4.11523e-06 prot_Q04458 → 2 H+ + indole-3-acetate + NADH  (cytoplasm)
   Genes: HFD1 [YMR110C]

490. Indole-3-acetamide amidohydrolase (reversible) (No1) (r_4228_REVNo1)
   ammonium + indole-3-acetate + 3.84947e-08 prot_P22580 → H2O + (Indol-3-yl)acetamide  (cytoplasm)
   Genes: AMD2 [YDR242W]

491. Indole-3-acetamide amidohydrolase (No1) (r_4228No1)
   H2O + (Indol-3-yl)acetamide + 3.84947e-08 prot_P22580 → ammonium + indole-3-acetate  (cytoplasm)
   Genes: AMD2 [YDR242W]

492. pyruvate decarboxylase (No2) (r_0959No2)
   1.91571e-06 prot_P06169 + pmet_r_0959 → acetaldehyde + carbon dioxide  (cytoplasm)
   Genes: PDC1 [YLR044C]

493. pyruvate decarboxylase (acetoin-forming) (No2) (r_0960No2)
   1.91571e-06 prot_P06169 + pmet_r_0960 → (R)-acetoin + carbon dioxide  (cytoplasm)
   Genes: PDC1 [YLR044C]

494. draw_prot_P06174
   30.9112 prot_pool → prot_P06174  (cytoplasm)
   Genes: HEM4 [YOR278W]

495. draw_prot_P06182
   30.0807 prot_pool → prot_P06182  (cytoplasm)
   Genes: CYC3 [YAL039C]

496. draw_prot_P06197
   24.8234 prot_pool → prot_P06197  (cytoplasm)
   Genes: PIS1 [YPR113W]

497. draw_prot_P06208
   68.4082 prot_pool → prot_P06208  (cytoplasm)
   Genes: LEU4 [YNL104C]

498. 2-isopropylmalate synthase (No1) (r_0024No1)
   pmet_r_0024 + 2.01434e-05 prot_P06208 → 2-isopropylmalate + coenzyme A + H+  (cytoplasm)
   Genes: LEU4 [YNL104C]

499. draw_prot_P06633
   23.8329 prot_pool → prot_P06633  (cytoplasm)
   Genes: HIS3 [YOR202W]

500. draw_prot_P06700
   63.2613 prot_pool → prot_P06700  (cytoplasm)
   Genes: SIR2 [YDL042C]

501. draw_prot_P06738
   103.274 prot_pool → prot_P06738  (cytoplasm)
   Genes: GPH1 [YPR160W]

502. draw_prot_P06773
   35.6457 prot_pool → prot_P06773  (cytoplasm)
   Genes: DCD1 [YHR144C]

503. draw_prot_P06776
   60.9991 prot_pool → prot_P06776  (cytoplasm)
   Genes: PDE2 [YOR360C]

504. 3',5'-cyclic-nucleotide phosphodiesterase (No2) (r_0033No2)
   pmet_r_0033 + 4.14594e-05 prot_P06776 → AMP + H+  (cytoplasm)
   Genes: PDE2 [YOR360C]

505. draw_prot_P06785
   35.0469 prot_pool → prot_P06785  (cytoplasm)
   Genes: CDC21 [YOR074C]

506. draw_prot_P07143
   34.0542 prot_pool → prot_P07143  (cytoplasm)
   Genes: CYT1 [YOR065W]

507. draw_prot_P07149
   228.689 prot_pool → prot_P07149  (cytoplasm)
   Genes: FAS1 [YKL182W]

508. draw_prot_P07170
   24.2546 prot_pool → prot_P07170  (cytoplasm)
   Genes: ADK1 [YDR226W]

509. adenylate kinase (No2) (r_0148No2)
   pmet_r_0148 + 5.55556e-06 prot_P07170 → 2 ADP  (cytoplasm)
   Genes: ADK1 [YDR226W]

510. draw_prot_P07172
   42.6456 prot_pool → prot_P07172  (cytoplasm)
   Genes: HIS5 [YIL116W]

511. draw_prot_P07236
   54.0914 prot_pool → prot_P07236  (cytoplasm)
   Genes: MST1 [YKL194C]

512. draw_prot_P07244
   86.0672 prot_pool → prot_P07244  (cytoplasm)
   Genes: ADE57 [YGL234W]

513. draw_prot_P07245
   102.204 prot_pool → prot_P07245  (cytoplasm)
   Genes: ADE3 [YGR204W]

514. draw_prot_P07246
   40.369 prot_pool → prot_P07246  (cytoplasm)
   Genes: ADH3 [YMR083W]

515. draw_prot_P07250
   40.3526 prot_pool → prot_P07250  (cytoplasm)
   Genes: ARG82 [YDR173C]

516. draw_prot_P07251
   58.6075 prot_pool → prot_P07251  (cytoplasm)
   Genes: ATP1 [YBL099W]

517. draw_prot_P07255
   6.9631 prot_pool → prot_P07255  (cytoplasm)
   Genes: COX9 [YDL067C]

518. draw_prot_P07256
   50.2272 prot_pool → prot_P07256  (cytoplasm)
   Genes: COR1 [YBL045C]

519. draw_prot_P07257
   40.4776 prot_pool → prot_P07257  (cytoplasm)
   Genes: QCR2 [YPR191W]

520. draw_prot_P07258
   45.361 prot_pool → prot_P07258  (cytoplasm)
   Genes: CPA1 [YOR303W]

521. draw_prot_P07259
   245.038 prot_pool → prot_P07259  (cytoplasm)
   Genes: URA2 [YJL130C]

522. draw_prot_P07262
   49.5693 prot_pool → prot_P07262  (cytoplasm)
   Genes: GDH1 [YOR375C]

523. glutamate dehydrogenase (NADP) (No2) (r_0471No2)
   pmet_r_0471 + 5.20866e-06 prot_P07262 → H2O + L-glutamate + NADP(+)  (cytoplasm)
   Genes: GDH1 [YOR375C]

524. draw_prot_P07263
   59.9519 prot_pool → prot_P07263  (cytoplasm)
   Genes: HTS1 [YPR033C]

525. draw_prot_P07264
   85.7936 prot_pool → prot_P07264  (cytoplasm)
   Genes: LEU1 [YGL009C]

526. draw_prot_P07275
   64.4344 prot_pool → prot_P07275  (cytoplasm)
   Genes: PUT2 [YHR037W]

527. draw_prot_P07277
   48.459 prot_pool → prot_P07277  (cytoplasm)
   Genes: ERG12 [YMR208W]

528. draw_prot_P07283
   29.0625 prot_pool → prot_P07283  (cytoplasm)
   Genes: SEC53 [YFL045C]

529. draw_prot_P07284
   53.3088 prot_pool → prot_P07284  (cytoplasm)
   Genes: SES1 [YDR023W]

530. seryl-tRNA synthetase (No1) (r_0995No1)
   pmet_r_0995 + 7.12251e-05 prot_P07284 → AMP + diphosphate + Ser-tRNA(Ser)  (cytoplasm)
   Genes: SES1 [YDR023W]

531. protein pseudoreaction (r_4047)
   0.458271 Ala-tRNA(Ala) + 0.160515 Arg-tRNA(Arg) + 0.101583 Asn-tRNA(Asn) + 0.297157 Asp-tRNA(Asp) + 0.0065924 Cys-tRNA(Cys) + 0.105278 Gln-tRNA(Gln) + 0.301452 Glu-tRNA(Glu) + 0.290065 Gly-tRNA(Gly) + 0.0662237 His-tRNA(His) + 0.192478 Ile-tRNA(Ile) + 0.296058 Leu-tRNA(Leu) + 0.285871 Lys-tRNA(Lys) + 0.0506417 Met-tRNA(Met) + 0.133746 Phe-tRNA(Phe) + 0.16451 Pro-tRNA(Pro) + 0.185186 Ser-tRNA(Ser) + 0.19118 Thr-tRNA(Thr) + 0.0283673 Trp-tRNA(Trp) + 0.101883 Tyr-tRNA(Tyr) + 0.264296 Val-tRNA(Val) → 0.458271 tRNA(Ala) + 0.160515 tRNA(Arg) + 0.101583 tRNA(Asn) + 0.297157 tRNA(Asp) + 0.0065924 tRNA(Cys) + 0.105278 tRNA(Gln) + 0.301452 tRNA(Glu) + 0.290065 tRNA(Gly) + 0.0662237 tRNA(His) + 0.192478 tRNA(Ile) + 0.296058 tRNA(Leu) + 0.285871 tRNA(Lys) + 0.0506417 tRNA(Met) + 0.133746 tRNA(Phe) + 0.16451 tRNA(Pro) + 0.185186 tRNA(Ser) + 0.19118 tRNA(Thr) + 0.0283673 tRNA(Trp) + 0.101883 tRNA(Tyr) + 0.264296 tRNA(Val) + protein  (cytoplasm)

532. L-arginyl-tRNA(Arg):protein arginyltransferase (reversible) (No1) (r_4239_REVNo1)
   H+ + tRNA(Arg) + L-Arginyl-protein + 0.00416458 prot_P16639 → Arg-tRNA(Arg) + Protein  (cytoplasm)
   Genes: ATE1 [YGL017W]

533. L-arginyl-tRNA(Arg):protein arginyltransferase (No1) (r_4239No1)
   Arg-tRNA(Arg) + Protein + 0.00416458 prot_P16639 → H+ + tRNA(Arg) + L-Arginyl-protein  (cytoplasm)
   Genes: ATE1 [YGL017W]

534. D-aminoacyl-tRNA deacylase (DTD) (EC 3.1.1.96) (D-tyrosyl-tRNA(Tyr) deacylase) (Gly-tRNA(Ala) deacylase) (EC 3.1.1.-) (reversible) (No1) (r_4219_REVNo1)
   H+ + tRNA(Tyr) + D-tyrosine + 9.25926e-07 prot_Q07648 → H2O + D-tyrosyl-tRNA(Tyr)  (cytoplasm)
   Genes: DTD1 [YDL219W]

535. D-aminoacyl-tRNA deacylase (DTD) (EC 3.1.1.96) (D-tyrosyl-tRNA(Tyr) deacylase) (Gly-tRNA(Ala) deacylase) (EC 3.1.1.-) (No1) (r_4219No1)
   H2O + D-tyrosyl-tRNA(Tyr) + 9.25926e-07 prot_Q07648 → H+ + tRNA(Tyr) + D-tyrosine  (cytoplasm)
   Genes: DTD1 [YDL219W]

536. draw_prot_P07285
   41.374 prot_pool → prot_P07285  (cytoplasm)
   Genes: TRP4 [YDR354W]

537. draw_prot_P07286
   50.3676 prot_pool → prot_P07286  (cytoplasm)
   Genes: ALG7 [YBR243C]

538. draw_prot_P07342
   74.9361 prot_pool → prot_P07342  (cytoplasm)
   Genes: ILV2 [YMR108W]

539. draw_prot_P07347
   27.6029 prot_pool → prot_P07347  (cytoplasm)
   Genes: ARD1 [YHR013C]

540. draw_prot_P07702
   155.344 prot_pool → prot_P07702  (cytoplasm)
   Genes: LYS2 [YBR115C]

541. draw_prot_P07806
   125.768 prot_pool → prot_P07806  (cytoplasm)
   Genes: VAS1 [YGR094W]

542. draw_prot_P07807
   24.2608 prot_pool → prot_P07807  (cytoplasm)
   Genes: DFR1 [YOR236W]

543. draw_prot_P07991
   46.0856 prot_pool → prot_P07991  (cytoplasm)
   Genes: CAR2 [YLR438W]

544. draw_prot_P08004
   129.869 prot_pool → prot_P08004  (cytoplasm)
   Genes: CHS1 [YNL192W]

545. chitin synthase (No3) (r_0272No3)
   pmet_r_0272 + 6.84772e-07 prot_P08004 → chitin + H+ + UDP  (cytoplasm)
   Genes: CHS1 [YNL192W]

546. [1,4-(N-Acetyl-beta-D-glucosaminyl)]n glycanohydrolase (arm) (arm_r_4331)
   chitin + H2O → pmet_r_4331  (cytoplasm)
   Genes: CTS2 [YDR371W] or CTS1 [YLR286C]

547. [1,4-(N-Acetyl-beta-D-glucosaminyl)]n glycanohydrolase (No1) (r_4331No1)
   pmet_r_4331 + 3.32827e-06 prot_Q06350 → N-Acetyl-D-glucosamine  (cytoplasm)
   Genes: CTS2 [YDR371W]

548. [1,4-(N-Acetyl-beta-D-glucosaminyl)]n glycanohydrolase (reversible) (arm) (arm_r_4331_REV)
   N-Acetyl-D-glucosamine → pmet_r_4331_REV  (cytoplasm)
   Genes: CTS2 [YDR371W] or CTS1 [YLR286C]

549. [1,4-(N-Acetyl-beta-D-glucosaminyl)]n glycanohydrolase (reversible) (No1) (r_4331_REVNo1)
   0.000213675 prot_Q06350 + pmet_r_4331_REV → chitin + H2O  (cytoplasm)
   Genes: CTS2 [YDR371W]

550. [1,4-(N-Acetyl-beta-D-glucosaminyl)]n glycanohydrolase (reversible) (No2) (r_4331_REVNo2)
   0.000213675 prot_P29029 + pmet_r_4331_REV → chitin + H2O  (cytoplasm)
   Genes: CTS1 [YLR286C]

551. [1,4-(N-Acetyl-beta-D-glucosaminyl)]n glycanohydrolase (No2) (r_4331No2)
   pmet_r_4331 + 3.32827e-06 prot_P29029 → N-Acetyl-D-glucosamine  (cytoplasm)
   Genes: CTS1 [YLR286C]

552. draw_prot_P08019
   61.4623 prot_pool → prot_P08019  (cytoplasm)
   Genes: SGA1 [YIL099W]

553. draw_prot_P08067
   23.3648 prot_pool → prot_P08067  (cytoplasm)
   Genes: RIP1 [YEL024W]

554. draw_prot_P08417
   53.1512 prot_pool → prot_P08417  (cytoplasm)
   Genes: FUM1 [YPL262W]

555. draw_prot_P08425
   54.8283 prot_pool → prot_P08425  (cytoplasm)
   Genes: MSF1 [YPR047W]

556. draw_prot_P08431
   42.3847 prot_pool → prot_P08431  (cytoplasm)
   Genes: GAL7 [YBR018C]

557. draw_prot_P08432
   52.2847 prot_pool → prot_P08432  (cytoplasm)
   Genes: SPE1 [YKL184W]

558. draw_prot_P08456
   30.8043 prot_pool → prot_P08456  (cytoplasm)
   Genes: CHO1 [YER026C]

559. draw_prot_P08465
   53.659 prot_pool → prot_P08465  (cytoplasm)
   Genes: MET2 [YNL277W]

560. draw_prot_P08524
   40.4829 prot_pool → prot_P08524  (cytoplasm)
   Genes: ERG20 [YJL167W]

561. draw_prot_P08525
   10.9744 prot_pool → prot_P08525  (cytoplasm)
   Genes: QCR8 [YJL166W]

562. draw_prot_P08536
   57.724 prot_pool → prot_P08536  (cytoplasm)
   Genes: MET3 [YJR010W]

563. draw_prot_P08566
   174.753 prot_pool → prot_P08566  (cytoplasm)
   Genes: ARO1 [YDR127W]

564. draw_prot_P08678
   227.832 prot_pool → prot_P08678  (cytoplasm)
   Genes: CYR1 [YJL005W]

565. draw_prot_P08679
   51.4128 prot_pool → prot_P08679  (cytoplasm)
   Genes: CIT2 [YCR005C]

566. draw_prot_P09201
   38.2622 prot_pool → prot_P09201  (cytoplasm)
   Genes: FBP1 [YLR377C]

567. draw_prot_P09368
   53.2709 prot_pool → prot_P09368  (cytoplasm)
   Genes: PUT1 [YLR142W]

568. draw_prot_P09436
   122.982 prot_pool → prot_P09436  (cytoplasm)
   Genes: ILS1 [YBL076C]

569. draw_prot_P09440
   106.216 prot_pool → prot_P09440  (cytoplasm)
   Genes: MIS1 [YBR084W]

570. draw_prot_P09457
   22.8141 prot_pool → prot_P09457  (cytoplasm)
   Genes: ATP5 [YDR298C]

571. draw_prot_P09624
   54.0093 prot_pool → prot_P09624  (cytoplasm)
   Genes: LPD1 [YFL018C]

572. draw_prot_P09938
   46.1468 prot_pool → prot_P09938  (cytoplasm)
   Genes: RNR2 [YJL026W]

573. ribonucleotide reductase (No4) (r_0974No4)
   pmet_r_0974 + 0.000957854 prot_P09938 → dADP + H2O + TRX1 disulphide  (cytoplasm)
   Genes: RNR2 [YJL026W]

574. ribonucleotide reductase (No4) (r_0976No4)
   0.000957854 prot_P09938 + pmet_r_0976 → dCDP + H2O + TRX1 disulphide  (cytoplasm)
   Genes: RNR2 [YJL026W]

575. cytidylate kinase (dCMP) (reversible) (r_1704_REV)
   ADP + dCDP → ATP + dCMP  (cytoplasm)

576. 5'-nucleotidase (dCMP) (r_1615)
   dCMP + H2O → deoxycytidine + phosphate  (cytoplasm)

577. cytidylate kinase (dCMP) (r_1704)
   ATP + dCMP → ADP + dCDP  (cytoplasm)

578. ribonucleotide reductase (No4) (r_0978No4)
   0.000957854 prot_P09938 + pmet_r_0978 → dGDP + H2O + TRX1 disulphide  (cytoplasm)
   Genes: RNR2 [YJL026W]

579. draw_prot_P09950
   59.3617 prot_pool → prot_P09950  (cytoplasm)
   Genes: HEM1 [YDR232W]

580. draw_prot_P0CH63
   25.1522 prot_pool → prot_P0CH63  (cytoplasm)
   Genes: DDI3 [YFL061W]

581. urea hydro-lyase (cyanamide-forming) (No1) (r_4210No1)
   pmet_r_4210 + 2.95508e-10 prot_P0CH63 → H2O + Cyanamide  (cytoplasm)
   Genes: DDI3 [YFL061W]

582. urea hydro-lyase (cyanamide-forming) (reversible) (arm) (arm_r_4210_REV)
   H2O + Cyanamide → pmet_r_4210_REV  (cytoplasm)
   Genes: DDI3 [YFL061W] or DDI2 [YNL335W]

583. urea hydro-lyase (cyanamide-forming) (reversible) (No1) (r_4210_REVNo1)
   2.95508e-10 prot_P0CH63 + pmet_r_4210_REV → urea  (cytoplasm)
   Genes: DDI3 [YFL061W]

584. urea hydro-lyase (cyanamide-forming) (arm) (arm_r_4210)
   urea → pmet_r_4210  (cytoplasm)
   Genes: DDI3 [YFL061W] or DDI2 [YNL335W]

585. urea hydro-lyase (cyanamide-forming) (No2) (r_4210No2)
   pmet_r_4210 + 2.95508e-10 prot_P0CH64 → H2O + Cyanamide  (cytoplasm)
   Genes: DDI2 [YNL335W]

586. urea hydro-lyase (cyanamide-forming) (reversible) (No2) (r_4210_REVNo2)
   2.95508e-10 prot_P0CH64 + pmet_r_4210_REV → urea  (cytoplasm)
   Genes: DDI2 [YNL335W]

587. draw_prot_P0CH64
   25.1522 prot_pool → prot_P0CH64  (cytoplasm)
   Genes: DDI2 [YNL335W]

588. draw_prot_P0CW40
   68.6978 prot_pool → prot_P0CW40  (cytoplasm)
   Genes: IMA3 [YIL172C]

589. alpha-glucosidase (No4) (r_0198No4)
   pmet_r_0198 + 2.17354e-07 prot_P0CW40 → 2 D-glucose  (cytoplasm)
   Genes: IMA3 [YIL172C]

590. draw_prot_P0CW41
   68.6978 prot_pool → prot_P0CW41  (cytoplasm)
   Genes: IMA4 [YJL221C]

591. alpha-glucosidase (No6) (r_0198No6)
   pmet_r_0198 + 2.17354e-07 prot_P0CW41 → 2 D-glucose  (cytoplasm)
   Genes: IMA4 [YJL221C]

592. draw_prot_P0CX08
   56.4696 prot_pool → prot_P0CX08  (cytoplasm)
   Genes: DSF1 [YEL070W]

593. draw_prot_P0CX09
   56.4696 prot_pool → prot_P0CX09  (cytoplasm)
   Genes: MAN2 [YNR073C]

594. draw_prot_P0CX10
   47.3271 prot_pool → prot_P0CX10  (cytoplasm)
   Genes: ERR1 [YOR393W]

595. enolase (No5) (r_0366No5)
   pmet_r_0366 + 1.20773e-06 prot_P0CX10 → H2O + phosphoenolpyruvate  (cytoplasm)
   Genes: ERR1 [YOR393W]

596. enolase (reversible) (No5) (r_0366_REVNo5)
   8.15315e-06 prot_P0CX10 + pmet_r_0366_REV → 2-phospho-D-glyceric acid  (cytoplasm)
   Genes: ERR1 [YOR393W]

597. draw_prot_P0CX11
   47.3271 prot_pool → prot_P0CX11  (cytoplasm)
   Genes: ERR2 [YPL281C]

598. enolase (No1) (r_0366No1)
   pmet_r_0366 + 1.20773e-06 prot_P0CX11 → H2O + phosphoenolpyruvate  (cytoplasm)
   Genes: ERR2 [YPL281C]

599. enolase (reversible) (No1) (r_0366_REVNo1)
   8.15315e-06 prot_P0CX11 + pmet_r_0366_REV → 2-phospho-D-glyceric acid  (cytoplasm)
   Genes: ERR2 [YPL281C]

600. draw_prot_P0CX77
   38.6862 prot_pool → prot_P0CX77  (cytoplasm)
   Genes: ASP3-2 [YLR157C]

601. draw_prot_P0CX78
   38.6862 prot_pool → prot_P0CX78  (cytoplasm)
   Genes: ASP3-3 [YLR158C]

602. draw_prot_P0CX79
   38.6862 prot_pool → prot_P0CX79  (cytoplasm)
   Genes: ASP3-4 [YLR160C]

603. draw_prot_P0CZ17
   38.6862 prot_pool → prot_P0CZ17  (cytoplasm)
   Genes: ASP3-1 [YLR155C]

604. draw_prot_P10127
   41.1416 prot_pool → prot_P10127  (cytoplasm)
   Genes: ADH4 [YGL256W]

605. draw_prot_P10174
   6.9323 prot_pool → prot_P10174  (cytoplasm)
   Genes: COX7 [YMR256C]

606. draw_prot_P10356
   49.4898 prot_pool → prot_P10356  (cytoplasm)
   Genes: YER152C

607. 2-aminoadipate transaminase (No1) (r_0018No1)
   pmet_r_0018 + 1.80375e-07 prot_P10356 → 2-oxoglutarate + L-2-aminoadipate  (cytoplasm)
   Genes: YER152C

608. 2-aminoadipate transaminase (reversible) (No1) (r_0018_REVNo1)
   9.99201e-07 prot_P10356 + pmet_r_0018_REV → 2-oxoadipic acid + L-glutamate  (cytoplasm)
   Genes: YER152C

609. draw_prot_P10614
   60.7196 prot_pool → prot_P10614  (cytoplasm)
   Genes: ERG11 [YHR007C]

610. draw_prot_P10659
   41.8179 prot_pool → prot_P10659  (cytoplasm)
   Genes: SAM1 [YLR180W]

611. methionine adenosyltransferase (No2) (r_0726No2)
   pmet_r_0726 + 0.000476463 prot_P10659 → diphosphate + phosphate + S-adenosyl-L-methionine  (cytoplasm)
   Genes: SAM1 [YLR180W]

612. draw_prot_P10869
   58.1091 prot_pool → prot_P10869  (cytoplasm)
   Genes: HOM3 [YER052C]

613. draw_prot_P10963
   60.9826 prot_pool → prot_P10963  (cytoplasm)
   Genes: PCK1 [YKR097W]

614. draw_prot_P11154
   130.098 prot_pool → prot_P11154  (cytoplasm)
   Genes: PYC1 [YGL062W]

615. pyruvate carboxylase (No2) (r_0958No2)
   pmet_r_0958 + 4.62963e-06 prot_P11154 → ADP + H+ + oxaloacetate + phosphate  (cytoplasm)
   Genes: PYC1 [YGL062W]

616. draw_prot_P11325
   101.919 prot_pool → prot_P11325  (cytoplasm)
   Genes: NAM2 [YLR382C]

617. draw_prot_P11353
   37.7112 prot_pool → prot_P11353  (cytoplasm)
   Genes: HEM13 [YDR044W]

618. draw_prot_P11412
   57.5209 prot_pool → prot_P11412  (cytoplasm)
   Genes: ZWF1 [YNL241C]

619. draw_prot_P11491
   63.0034 prot_pool → prot_P11491  (cytoplasm)
   Genes: PHO8 [YDR481C]

620. draw_prot_P11986
   59.6414 prot_pool → prot_P11986  (cytoplasm)
   Genes: INO1 [YJL153C]

621. draw_prot_P12683
   115.624 prot_pool → prot_P12683  (cytoplasm)
   Genes: HMG1 [YML075C]

622. hydroxymethylglutaryl CoA reductase (No2) (r_0558No2)
   pmet_r_0558 + 6.00603e-06 prot_P12683 → (R)-mevalonate + coenzyme A + 2 NADP(+)  (cytoplasm)
   Genes: HMG1 [YML075C]

623. draw_prot_P12684
   115.691 prot_pool → prot_P12684  (cytoplasm)
   Genes: HMG2 [YLR450W]

624. hydroxymethylglutaryl CoA reductase (No1) (r_0558No1)
   pmet_r_0558 + 6.00259e-06 prot_P12684 → (R)-mevalonate + coenzyme A + 2 NADP(+)  (cytoplasm)
   Genes: HMG2 [YLR450W]

625. draw_prot_P12695
   51.8176 prot_pool → prot_P12695  (cytoplasm)
   Genes: LAT1 [YNL071W]

626. draw_prot_P12709
   61.2983 prot_pool → prot_P12709  (cytoplasm)
   Genes: PGI1 [YBR196C]

627. draw_prot_P12945
   98.904 prot_pool → prot_P12945  (cytoplasm)
   Genes: NAT1 [YDL040C]

628. draw_prot_P13045
   58.1284 prot_pool → prot_P13045  (cytoplasm)
   Genes: GAL3 [YDR009W]

629. ATP:alpha-D-galactose 1-phosphotransferase (No1) (r_4222No1)
   ATP + alpha-D-Galactose + 4.9781e-06 prot_P13045 → ADP + alpha-D-galactose 1-phosphate + H+  (cytoplasm)
   Genes: GAL3 [YDR009W]

630. draw_prot_P13188
   93.1316 prot_pool → prot_P13188  (cytoplasm)
   Genes: GLN4 [YOR168W]

631. draw_prot_P13259
   49.4055 prot_pool → prot_P13259  (cytoplasm)
   Genes: PCT1 [YGR202C]

632. draw_prot_P13298
   24.6642 prot_pool → prot_P13298  (cytoplasm)
   Genes: URA5 [YML106W]

633. orotate phosphoribosyltransferase (No1) (r_0820No1)
   pmet_r_0820 + 0.000213675 prot_P13298 → orotate + PRPP  (cytoplasm)
   Genes: URA5 [YML106W]

634. xanthine phosphoribosyltransferase (No1) (r_1091No1)
   9H-xanthine + PRPP + 9.57854e-05 prot_P47165 → diphosphate + xanthosine-5-phosphate  (cytoplasm)
   Genes: XPT1 [YJR133W]

635. 5'-nucleotidase (XMP) (r_1620)
   H2O + xanthosine-5-phosphate → phosphate + xanthosine  (cytoplasm)

636. orotate phosphoribosyltransferase (reversible) (No1) (r_0820_REVNo1)
   2.57202e-05 prot_P13298 + pmet_r_0820_REV → diphosphate + orotidine 5'-(dihydrogen phosphate)  (cytoplasm)
   Genes: URA5 [YML106W]

637. draw_prot_P13586
   104.57 prot_pool → prot_P13586  (cytoplasm)
   Genes: PMR1 [YGL167C]

638. draw_prot_P13587
   120.356 prot_pool → prot_P13587  (cytoplasm)
   Genes: ENA1 [YDR040C]

639. draw_prot_P13663
   39.5433 prot_pool → prot_P13663  (cytoplasm)
   Genes: HOM2 [YDR158W]

640. draw_prot_P13711
   84.0413 prot_pool → prot_P13711  (cytoplasm)
   Genes: POX1 [YGL205W]

641. draw_prot_P14020
   30.3619 prot_pool → prot_P14020  (cytoplasm)
   Genes: DPM1 [YPR183W]

642. draw_prot_P14065
   35.0787 prot_pool → prot_P14065  (cytoplasm)
   Genes: GCY1 [YOR120W]

643. draw_prot_P14180
   109.88 prot_pool → prot_P14180  (cytoplasm)
   Genes: CHS2 [YBR038W]

644. chitin synthase (No2) (r_0272No2)
   pmet_r_0272 + 6.84772e-07 prot_P14180 → chitin + H+ + UDP  (cytoplasm)
   Genes: CHS2 [YBR038W]

645. draw_prot_P14540
   39.6202 prot_pool → prot_P14540  (cytoplasm)
   Genes: FBA1 [YKL060C]

646. draw_prot_P14742
   80.0459 prot_pool → prot_P14742  (cytoplasm)
   Genes: GFA1 [YKL104C]

647. glutamine-fructose-6-phosphate transaminase (No2) (r_0477No2)
   pmet_r_0477 + 7.82473e-06 prot_P14742 → alpha-D-glucosamine 6-phosphate + L-glutamate  (cytoplasm)
   Genes: GFA1 [YKL104C]

648. draw_prot_P14843
   41.0695 prot_pool → prot_P14843  (cytoplasm)
   Genes: ARO3 [YDR035W]

649. 3-deoxy-D-arabino-heptulosonate 7-phosphate synthetase (No2) (r_0042No2)
   2.27687e-06 prot_P14843 + pmet_r_0042 → 7-phospho-2-dehydro-3-deoxy-D-arabino-heptonic acid + phosphate  (cytoplasm)
   Genes: ARO3 [YDR035W]

650. draw_prot_P14904
   57.0919 prot_pool → prot_P14904  (cytoplasm)
   Genes: APE1 [YKL103C]

651. draw_prot_P15019
   37.0359 prot_pool → prot_P15019  (cytoplasm)
   Genes: TAL1 [YLR354C]

652. transaldolase (No2) (r_1048No2)
   pmet_r_1048 + 7.80275e-06 prot_P15019 → D-erythrose 4-phosphate + D-fructose 6-phosphate  (cytoplasm)
   Genes: TAL1 [YLR354C]

653. transaldolase (reversible) (No2) (r_1048_REVNo2)
   3.7037e-06 prot_P15019 + pmet_r_1048_REV → glyceraldehyde 3-phosphate + sedoheptulose 7-phosphate  (cytoplasm)
   Genes: TAL1 [YLR354C]

654. draw_prot_P15179
   75.4599 prot_pool → prot_P15179  (cytoplasm)
   Genes: MSD1 [YPL104W]

655. draw_prot_P15180
   67.9578 prot_pool → prot_P15180  (cytoplasm)
   Genes: KRS1 [YDR037W]

656. draw_prot_P15202
   58.5548 prot_pool → prot_P15202  (cytoplasm)
   Genes: CTA1 [YDR256C]

657. draw_prot_P15274
   93.3007 prot_pool → prot_P15274  (cytoplasm)
   Genes: AMD1 [YML035C]

658. draw_prot_P15454
   20.6371 prot_pool → prot_P15454  (cytoplasm)
   Genes: GUK1 [YDR454C]

659. draw_prot_P15496
   33.3511 prot_pool → prot_P15496  (cytoplasm)
   Genes: IDI1 [YPL117C]

660. draw_prot_P15624
   67.3642 prot_pool → prot_P15624  (cytoplasm)
   Genes: FRS1 [YLR060W]

661. draw_prot_P15625
   57.5108 prot_pool → prot_P15625  (cytoplasm)
   Genes: FRS2 [YFL022C]

662. draw_prot_P15700
   22.933 prot_pool → prot_P15700  (cytoplasm)
   Genes: URA6 [YKL024C]

663. draw_prot_P15703
   34.1181 prot_pool → prot_P15703  (cytoplasm)
   Genes: BGL2 [YGR282C]

664. draw_prot_P15807
   31.9175 prot_pool → prot_P15807  (cytoplasm)
   Genes: MET8 [YBR213W]

665. draw_prot_P16120
   57.4735 prot_pool → prot_P16120  (cytoplasm)
   Genes: THR4 [YCR053W]

666. draw_prot_P16140
   57.7487 prot_pool → prot_P16140  (cytoplasm)
   Genes: VMA2 [YBR127C]

667. draw_prot_P16387
   46.3426 prot_pool → prot_P16387  (cytoplasm)
   Genes: PDA1 [YER178W]

668. draw_prot_P16451
   45.3613 prot_pool → prot_P16451  (cytoplasm)
   Genes: PDX1 [YGR193C]

669. draw_prot_P16467
   61.9114 prot_pool → prot_P16467  (cytoplasm)
   Genes: PDC5 [YLR134W]

670. 3-methyl-2-oxobutanoate decarboxylase (No3) (r_0062No3)
   pmet_r_0062 + 4.48029e-06 prot_P16467 → carbon dioxide + isobutyraldehyde  (cytoplasm)
   Genes: PDC5 [YLR134W]

671. 3-methyl-2-oxopentanoate decarboxylase (No4) (r_0064No4)
   4.48029e-06 prot_P16467 + pmet_r_0064 → 2-methylbutanal + carbon dioxide  (cytoplasm)
   Genes: PDC5 [YLR134W]

672. acetaldehyde condensation (No3) (r_0095No3)
   4.48029e-06 prot_P16467 + pmet_r_0095 → (R)-acetoin  (cytoplasm)
   Genes: PDC5 [YLR134W]

673. indole-3-pyruvate decarboxylase (No3) (r_0567No3)
   4.48029e-06 prot_P16467 + pmet_r_0567 → carbon dioxide + indol-3-ylacetaldehyde  (cytoplasm)
   Genes: PDC5 [YLR134W]

674. pyruvate decarboxylase (No3) (r_0959No3)
   4.48029e-06 prot_P16467 + pmet_r_0959 → acetaldehyde + carbon dioxide  (cytoplasm)
   Genes: PDC5 [YLR134W]

675. pyruvate decarboxylase (acetoin-forming) (No3) (r_0960No3)
   4.48029e-06 prot_P16467 + pmet_r_0960 → (R)-acetoin + carbon dioxide  (cytoplasm)
   Genes: PDC5 [YLR134W]

676. draw_prot_P16550
   36.4921 prot_pool → prot_P16550  (cytoplasm)
   Genes: APA1 [YCL050C]

677. draw_prot_P16603
   76.7709 prot_pool → prot_P16603  (cytoplasm)
   Genes: NCP1 [YHR042W]

678. draw_prot_P16622
   44.5956 prot_pool → prot_P16622  (cytoplasm)
   Genes: HEM15 [YOR176W]

679. draw_prot_P16639
   57.9298 prot_pool → prot_P16639  (cytoplasm)
   Genes: ATE1 [YGL017W]

680. draw_prot_P16661
   51.9285 prot_pool → prot_P16661  (cytoplasm)
   Genes: ALG1 [YBR110W]

681. draw_prot_P16861
   107.969 prot_pool → prot_P16861  (cytoplasm)
   Genes: PFK1 [YGR240C]

682. phosphofructokinase (No2) (r_0886No2)
   pmet_r_0886 + 4.32676e-07 prot_P16862 + 4.32676e-07 prot_P16861 → ADP + D-fructose 1,6-bisphosphate + H+  (cytoplasm)
   Genes: PFK1 [YGR240C] and PFK2 [YMR205C]

683. phosphofructokinase (s7p) (No2) (r_0887No2)
   4.32676e-07 prot_P16862 + 4.32676e-07 prot_P16861 + pmet_r_0887 → ADP + H+ + sedoheptulose 1,7-bisphosphate  (cytoplasm)
   Genes: PFK1 [YGR240C] and PFK2 [YMR205C]

684. draw_prot_P16862
   104.617 prot_pool → prot_P16862  (cytoplasm)
   Genes: PFK2 [YMR205C]

685. phosphofructokinase (No1) (r_0886No1)
   pmet_r_0886 + 7.78089e-07 prot_P16862 → ADP + D-fructose 1,6-bisphosphate + H+  (cytoplasm)
   Genes: PFK2 [YMR205C]

686. phosphofructokinase (s7p) (No1) (r_0887No1)
   7.78089e-07 prot_P16862 + pmet_r_0887 → ADP + H+ + sedoheptulose 1,7-bisphosphate  (cytoplasm)
   Genes: PFK2 [YMR205C]

687. draw_prot_P17255
   118.635 prot_pool → prot_P17255  (cytoplasm)
   Genes: VMA1 [YDL185W]

688. draw_prot_P17423
   38.7121 prot_pool → prot_P17423  (cytoplasm)
   Genes: THR1 [YHR025W]

689. draw_prot_P17505
   35.6496 prot_pool → prot_P17505  (cytoplasm)
   Genes: MDH1 [YKL085W]

690. draw_prot_P17649
   52.9457 prot_pool → prot_P17649  (cytoplasm)
   Genes: UGA1 [YGR019W]

691. draw_prot_P17695
   15.8612 prot_pool → prot_P17695  (cytoplasm)
   Genes: GRX2 [YDR513W]

692. glutathione oxidoreductase (No3) (r_0481No3)
   pmet_r_0481 + 3.08642e-07 prot_P41921 + 3.08642e-07 prot_P17695 → 2 glutathione + NADP(+)  (cytoplasm)
   Genes: GRX2 [YDR513W] and GLR1 [YPL091W]

693. (5-glutamyl)-peptide:amino-acid 5-glutamyltransferase (No1) (r_4171No1)
   glutathione + H2O + 7.30994e-09 prot_P38149 + 7.30994e-09 prot_P53871 → L-cysteinylglycine + L-glutamate  (cytoplasm)
   Genes: DUG2 [YBR281C] and DUG3 [YNL191W]

694. Glutathione-specific gamma-glutamylcyclotransferase (Gamma-GCG) (EC 4.3.2.-) (No1) (r_4188No1)
   glutathione + 9.48047e-08 prot_P32656 → L-cysteinylglycine + 5-oxo-L-proline  (cytoplasm)
   Genes: GCG1 [YER163C]

695. 5-oxo-L-proline amidohydrolase (ATP-hydrolysing) (No1) (r_4205No1)
   ATP + 2 H2O + 5-oxo-L-proline + 0.00237417 prot_P28273 → ADP + H+ + L-glutamate + phosphate  (cytoplasm)
   Genes: OXP1 [YKL215C]

696. Glutathione S-transferase 1 (EC 2.5.1.18) (GST-I) (arm) (arm_r_4200)
   glutathione + RX → pmet_r_4200  (cytoplasm)
   Genes: GTO3 [YMR251W] or ECM4 [YKR076W]

697. Glutathione S-transferase 1 (EC 2.5.1.18) (GST-I) (No1) (r_4200No1)
   pmet_r_4200 + 2.51838e-05 prot_Q04806 → HX + R-S-glutathione  (cytoplasm)
   Genes: GTO3 [YMR251W]

698. Glutathione S-transferase 1 (EC 2.5.1.18) (GST-I) (reversible) (arm) (arm_r_4200_REV)
   HX + R-S-glutathione → pmet_r_4200_REV  (cytoplasm)
   Genes: GTO3 [YMR251W] or ECM4 [YKR076W]

699. Glutathione S-transferase 1 (EC 2.5.1.18) (GST-I) (reversible) (No1) (r_4200_REVNo1)
   7.27548e-06 prot_Q04806 + pmet_r_4200_REV → glutathione + RX  (cytoplasm)
   Genes: GTO3 [YMR251W]

700. glutathione:dehydroascorbate oxidoreductase (No1) (r_4208No1)
   2 glutathione + dehydroascorbate + 5.56502e-09 prot_P36156 → glutathione disulfide + ascorbate  (cytoplasm)
   Genes: ECM4 [YKR076W]

701. glutathione:dehydroascorbate oxidoreductase (reversible) (No1) (r_4208_REVNo1)
   glutathione disulfide + ascorbate + 2.78251e-09 prot_P36156 → 2 glutathione + dehydroascorbate  (cytoplasm)
   Genes: ECM4 [YKR076W]

702. Glutathione S-transferase 1 (EC 2.5.1.18) (GST-I) (reversible) (No2) (r_4200_REVNo2)
   2.78251e-09 prot_P36156 + pmet_r_4200_REV → glutathione + RX  (cytoplasm)
   Genes: ECM4 [YKR076W]

703. Glutathione S-transferase 1 (EC 2.5.1.18) (GST-I) (No2) (r_4200No2)
   pmet_r_4200 + 2.78251e-09 prot_P36156 → HX + R-S-glutathione  (cytoplasm)
   Genes: ECM4 [YKR076W]

704. glutathione peridoxase (No4) (r_0483No4)
   2.90259e-07 prot_P17695 + pmet_r_0483 → glutathione disulfide + 2 H2O  (cytoplasm)
   Genes: GRX2 [YDR513W]

705. glutathione peridoxase (reversible) (No4) (r_0483_REVNo4)
   2.90259e-07 prot_P17695 + pmet_r_0483_REV → 2 glutathione + hydrogen peroxide  (cytoplasm)
   Genes: GRX2 [YDR513W]